One subsystem of Path2Models BMID000000141529, a genome-scale metabolic model of Desulfovibrio vulgaris (strain Hildenborough / ATCC 29579 / NCIMB 8303): 44 reactions and 40 genes.
The model assigns no subsystems; reactions are grouped by the KEGG pathway of their KEGG reaction, so a group may be only a fragment of its pathway. Arrows are two-way because the pipeline did not curate directions.

reaction | equation | compartment | EC | gene rule | PMID
ATP:UMP phosphotransferase | UDP + ADP ⇌ ATP + UMP(2-) | intracellular | 2.7.4.14, 2.7.4.22, 2.7.4.25, 2.7.4.4 | DVU0871 or DVU1028 | -
UMP:diphosphate phospho-alpha-D-ribosyltransferase | uracil + 5-phosphoribosyl diphosphate ⇌ diphosphate(3-) + UMP(2-) | intracellular | 2.4.2.9 | DVU1025 or DVU1384 | -
Orotidine-5'-phosphate:diphosphate phospho-alpha-D-ribosyl-transferase | orotate + 5-phosphoribosyl diphosphate ⇌ diphosphate(3-) + orotidine 5'-phosphate(3-) | intracellular | 2.4.2.10 | DVU2943 | -
orotidine-5'-phosphate carboxy-lyase (UMP-forming) | H(+) + orotidine 5'-phosphate(3-) ⇌ CO(2) + UMP(2-) | intracellular | 4.1.1.23 | DVU0901 | -
Uridine 5'-monophosphate phosphohydrolase | H2O + UMP(2-) ⇌ uridine + phosphate | intracellular | 3.1.3.1, 3.1.3.2, 3.1.3.25, 3.1.3.31, 3.1.3.5, 3.1.4.16 | DVU2142 | -
UDP-glucose glucophosphohydrolase | H2O + UDP-D-glucose(2-) ⇌ 2 H(+) + UMP(2-) + alpha-D-glucose 1-phosphate(2-) | intracellular | 3.6.1.45, 3.6.1.8, 3.6.1.9 | DVU1186 | -
Uridine triphosphate pyrophosphohydrolase | H(+) + diphosphate(3-) + UMP(2-) ⇌ UTP (3-) + H2O | intracellular | 3.1.3.31, 3.1.4.1, 3.6.1.19, 3.6.1.23, 3.6.1.8, 3.6.1.9 | DVU1186 or DVU3154 | -
UTP:RNA uridylyltransferase | diphosphate(3-) + A 3'-phosphopolynucleotide ⇌ UTP (3-) + A 3'-phosphopolynucleotide | intracellular | 2.7.7.48, 2.7.7.52, 2.7.7.6 | DVU1329 or DVU2928 or DVU2929 or DVU3242 | -
polyribonucleotide:phosphate uridylyltransferase | UDP + A 3'-phosphopolynucleotide ⇌ A 3'-phosphopolynucleotide + phosphate | intracellular | 2.7.7.8 | DVU0503 | -
CTP:RNA cytidylyltransferase (DNA-directed) | A 3'-phosphopolynucleotide + CTP(3-) ⇌ diphosphate(3-) + A 3'-phosphopolynucleotide | intracellular | 2.7.7.48, 2.7.7.6 | DVU1329 or DVU2928 or DVU2929 or DVU3242 | -
polyribonucleotide:phosphate cytidylyltransferase | CDP + A 3'-phosphopolynucleotide ⇌ A 3'-phosphopolynucleotide + phosphate | intracellular | 2.7.7.8 | DVU0503 | -
Deoxycytidine triphosphate:DNA deoxynucleotidyltransferase (DNA-directed) | diphosphate(3-) + DNA ⇌ dCTP(3-) + DNA | intracellular | 2.7.7.7 | DVU0002 or DVU0443 or DVU0496 or DVU1194 or DVU1353 or DVU3198 or DVU3203 | -
2'-Deoxyuridine 5'-triphosphate:oxydized-thioredoxin 2'-oxidoreductase | thioredoxin + CTP(3-) ⇌ thioredoxin disulfide + H2O + dCTP(3-) | intracellular | 1.17.4.2 | DVU0299 or DVU2947 | -
ATP:dCDP phosphotransferase | H(+) + ATP + dCDP ⇌ dCTP(3-) + ADP | intracellular | 2.7.4.6 | DVU2333 | -
2'-Deoxyuridine 5'-diphosphate:oxidized-thioredoxin 2'-oxidoreductase | thioredoxin + UDP ⇌ thioredoxin disulfide + H2O + dUDP | intracellular | 1.17.4.1 | DVU3379 | -
ATP:dUDP phosphotransferase | H(+) + ATP + dUDP ⇌ dUTP(3-) + ADP | intracellular | 2.7.4.6 | DVU2333 | -
2'-Deoxyuridine 5'-triphosphate:oxydized-thioredoxin 2'-oxidoreductase | thioredoxin disulfide + H2O + dUTP(3-) ⇌ UTP (3-) + thioredoxin | intracellular | 1.17.4.2 | DVU0299 or DVU2947 | -
NADPH:oxidized-thioredoxin oxidoreductase | H(+) + thioredoxin disulfide + NADPH ⇌ thioredoxin + NADP(+) | intracellular | 1.6.4.5, 1.8.1.9 | DVU0283 or DVU0377 or DVU1457 or DVU1838 | -
5,10-methylenetetrahydrofolate,NADPH:dUMP C-methyltransferase | H(+) + (6R)-5,10-methylenetetrahydrofolate + dUMP + NADPH ⇌ dTMP + NADP(+) + (6S)-5,6,7,8-tetrahydrofolate | intracellular | 2.1.1.148 | DVU2254 | -
ATP:dTMP phosphotransferase | dTDP + ADP ⇌ dTMP + ATP | intracellular | 2.7.4.12, 2.7.4.9 | DVU2140 | -
Thymidylate 5'-phosphohydrolase | H2O + dTMP ⇌ thymidine + phosphate | intracellular | 3.1.3.35, 3.1.3.5 | DVU2142 | -
2'-Deoxycytidine diphosphate:oxidized-thioredoxin 2'-oxidoreductase | thioredoxin + CDP ⇌ thioredoxin disulfide + H2O + dCDP | intracellular | 1.17.4.1 | DVU3379 | -
ATP:dCMP phosphotransferase | dCDP + ADP ⇌ dCMP(2-) + ATP | intracellular | 2.7.4.14, 2.7.4.25, 2.7.4.- | DVU1028 | -
2'-Deoxycytidine 5'-monophosphate phosphohydrolase | H2O + dCMP(2-) ⇌ 2'-deoxycytidine + phosphate | intracellular | 3.1.3.-, 3.1.3.5 | DVU2142 | -
dCMP aminohydrolase | H(+) + H2O + dCMP(2-) ⇌ NH4(+) + dUMP | intracellular | 3.5.4.12, 3.5.4.14 | DVU1202 | -
dUTP nucleotidohydrolase | H2O + dUTP(3-) ⇌ H(+) + diphosphate(3-) + dUMP | intracellular | 3.6.1.19, 3.6.1.23 | DVU2348 or DVU3154 | -
ATP:dUMP phosphotransferase | dUDP + ADP ⇌ dUMP + ATP | intracellular | 2.7.4.14, 2.7.4.22, 2.7.4.25, 2.7.4.4, 2.7.4.9, 2.7.4.- | DVU2140 | -
deoxythymidine triphosphate:DNA deoxynucleotidyltransferase (DNA-directed) | diphosphate(3-) + DNA ⇌ dTTP(3-) + DNA | intracellular | 2.7.7.7 | DVU0002 or DVU0443 or DVU0496 or DVU1194 or DVU1353 or DVU3198 or DVU3203 | -
ATP:dTDP phosphotransferase | H(+) + dTDP + ATP ⇌ dTTP(3-) + ADP | intracellular | 2.7.4.6 | DVU2333 | -
CTP diphosphohydrolase (diphosphate-forming) | H2O + CTP(3-) ⇌ H(+) + diphosphate(3-) + CMP | intracellular | 3.6.1.-, 3.6.1.19, 3.6.1.8 | DVU1186 | -
UTP:ammonia ligase (ADP-forming) | 2 H(+) + CTP(3-) + ADP + phosphate ⇌ UTP (3-) + NH4(+) + ATP | intracellular | 6.3.4.2 | DVU1623 | -
ATP:UDP phosphotransferase | H(+) + UDP + ATP ⇌ UTP (3-) + ADP | intracellular | 2.7.4.6 | DVU2333 | -
UTP:L-glutamine amido-ligase (ADP-forming) | 2 H(+) + CTP(3-) + ADP + L-glutamate + phosphate ⇌ UTP (3-) + H2O + ATP + L-glutamine zwitterion | intracellular | 6.3.4.2 | DVU1623 | -
hydrogen-carbonate:L-glutamine amido-ligase (ADP-forming, carbamate-phosphorylating) | H2O + 2 ATP + L-glutamine zwitterion + bicarbonate ⇌ 2 H(+) + carbamoyl phosphate(2-) + 2 ADP + L-glutamate + phosphate | intracellular | 6.3.5.5 | DVU0162 or DVU3113 | -
carbamoyl-phosphate:L-aspartate carbamoyltransferase | H(+) + N-carbamoyl-L-aspartate(2-) + phosphate ⇌ carbamoyl phosphate(2-) + L-aspartate(1-) | intracellular | 2.1.3.2 | DVU2901 | -
dCDP nucleotidohydrolase | H2O + dCDP ⇌ H(+) + dCMP(2-) + phosphate | intracellular | 3.6.1.12, 3.6.1.15, 3.6.1.19, 3.6.1.6, 3.6.1.9 | DVU1028 | -
(S)-dihydroorotate:fumarate oxidoreductase | orotate + succinate(2-) ⇌ (S)-dihydroorotate + fumarate(2-) | intracellular | 1.3.98.1 | DVU3316 | -
(S)-dihydroorotate amidohydrolase | H2O + (S)-dihydroorotate ⇌ H(+) + N-carbamoyl-L-aspartate(2-) | intracellular | 3.5.2.3 | DVU2902 | -
(S)-dihydroorotate:quinone oxidoreductase | orotate + a quinol ⇌ a quinone + (S)-dihydroorotate | intracellular | 1.3.5.2 | DVU3316 | -
(S)-dihydroorotate:NAD+ oxidoreductase | H(+) + NADH(2-) + orotate ⇌ (S)-dihydroorotate + NAD(+) | intracellular | 1.3.1.14, 1.3.3.2, 1.3.99.11 | DVU3316 | -
ATP:CDP phosphotransferase | H(+) + CDP + ATP ⇌ CTP(3-) + ADP | intracellular | 2.7.4.3, 2.7.4.6 | DVU2333 | -
ATP:CMP phosphotransferase | CDP + ADP ⇌ ATP + CMP | intracellular | 2.7.4.14, 2.7.4.25, 2.7.4.3 | DVU1028 | -
Cytidine-5'-monophosphate phosphohydrolase | H2O + CMP ⇌ cytidine + phosphate | intracellular | 3.1.3.1, 3.1.3.2, 3.1.3.5 | DVU2142 | -
deoxyuridine:orthophosphate 2-deoxy-D-ribosyltransferase | 2'-deoxyuridine + phosphate ⇌ uracil + 2-deoxy-alpha-D-ribose 1-phosphate(2-) | intracellular | 2.4.2.1, 2.4.2.2, 2.4.2.23, 2.4.2.4 | DVU2230 | -

Genes: DVU3379, DVU0871, DVU1028, DVU2254, DVU0162, DVU3113, DVU2901, DVU2902, DVU3316, DVU2943, DVU0503, DVU1329, DVU2928, DVU2929, DVU3242, DVU2333, DVU1623, DVU1025, DVU1384, DVU2142, DVU0283, DVU0377, DVU1457, DVU1838, DVU0299, DVU2947, DVU0002, DVU0443, DVU0496, DVU1194, DVU1353, DVU3198, DVU3203, DVU1202, DVU2348, DVU3154, DVU2140, DVU2230, DVU0901, DVU1186

Subsystem: Pyrimidine metabolism